One subsystem of bin_19 (msysbio/microbetag), a genome-scale metabolic model of an organism or community that the file does not name: 25 reactions and 13 genes.
The model file names no subsystems; reactions are grouped by the subsystem or pathway that their identifiers have in BiGG, VMH, KEGG or MetaCyc, so a group may be only a fragment of its pathway.

reaction | equation | compartment | EC | gene rule | PMID
Uroporphyrinogen I carboxy-lyase | UroporphyrinogenI + 4 H+ => CoproporphyrinogenI + 4 CO2 | cytosol | 4.1.1.37 | bin_19.peg.3157 | -
ATP:cob(I)yrinic acid-a,c-diamide Cobeta-adenosyltransferase | Cob(I)yrinate diamide + ATP + H+ => Triphosphate + Adenosyl cobyrinate diamide | cytosol | 2.5.1.17 | bin_19.peg.2181 | -
5-aminolevulinate hydro-lyase (adding 5-aminolevulinate and cyclizing; porphobilinogen-forming) | 2 5-Aminolevulinate => 2 H2O + H+ + Porphobilinogen | cytosol | 4.2.1.24 | bin_19.peg.628 | -
porphobilinogen:(4-[2-carboxyethyl]-3-[carboxymethyl]pyrrol-2-yl)methyltransferase (hydrolysing) | 4 Porphobilinogen + H2O => Hydroxymethylbilane + 4 NH3 | cytosol | 2.5.1.61, 4.3.1.8 | bin_19.peg.3161 | -
Hydroxymethylbilane hydro-lyase(cyclizing) | Hydroxymethylbilane <=> UroporphyrinogenIII + H2O | cytosol | 4.2.1.75 | bin_19.peg.1506 | -
Uroporphyrinogen-III carboxy-lyase | 4 H+ + UroporphyrinogenIII => 4 CO2 + CoproporphyrinogenIII | cytosol | 4.1.1.37 | bin_19.peg.3157 | -
coproporphyrinogen-III:S-adenosyl-L-methionine oxidoreductase(decarboxylating) | CoproporphyrinogenIII + 2 S-Adenosyl-L-methionine => ProtoporphyrinogenIX + 2 5'-Deoxyadenosine + 2 CO2 + 2 L-Methionine | cytosol | 1.3.98.3, 1.3.99.22 | bin_19.peg.3158 | -
Protoporphyrinogen-IX:oxygen oxidoreductase | 3 O2 + 2 ProtoporphyrinogenIX => 2 Protoporphyrin + 6 H2O | cytosol | 1.3.3.4 | bin_19.peg.764 or bin_19.peg.3159 | -
protoporphyrinogen oxidase | 3 O2 + ProtoporphyrinogenIX <=> 3 H2O2 + Protoporphyrin | cytosol | 1.3.3.4 | bin_19.peg.764 or bin_19.peg.3159 | -
protoheme ferro-lyase (protoporphyrin-forming) | Protoporphyrin + Fe2+ => Heme + 2 H+ | cytosol | 4.99.1.1 | - | -
protoheme IX farnesyltransferase | Heme + H2O + Farnesyldiphosphate => hemeO + PPi + H+ | cytosol | 2.5.1.- | bin_19.peg.531 | -
(S)-4-Amino-5-oxopentanoate 4,5-aminomutase | 5-Aminolevulinate <=> L-Glutamate1-semialdehyde | cytosol | 5.4.3.8 | bin_19.peg.2958 | -
L-glutamate-semialdehyde: NADP+ oxidoreductase(L-glutamyl-tRNA(Glu)-forming) | NADPH + H+ + L-Glutamyl-tRNA-Glu <=> NADP + L-Glutamate1-semialdehyde + tRNA-Glu | cytosol | 1.2.1.70 | bin_19.peg.3156 | -
L-Glutamate:tRNA(Glu) ligase (AMP-forming) | tRNA-Glu + ATP + L-Glutamate => L-Glutamyl-tRNA-Glu + PPi + AMP + H+ | cytosol | 6.1.1.17, 6.1.1.24 | bin_19.peg.848 | -
hydrogenobyrinic-acid-a,c-diamide:cobalt cobalt-ligase (ADP-forming) | Co2+ + Hydrogenobyrinate diamide + H2O + ATP => Cob(II)yrinate diamide + ADP + Phosphate + 2 H+ | cytosol | 6.6.1.2 | bin_19.peg.715 | -
ATP:cobinamide Cobeta-adenosyltransferase | Cobinamide + ATP + H+ => Adenosyl cobinamide + Triphosphate | cytosol | 2.5.1.17 | bin_19.peg.2181 | -
Adenosyl cobinamide kinase | ATP + Adenosyl cobinamide => Adenosyl cobinamide phosphate + ADP + H+ | cytosol | 2.7.1.156 | - | -
Adenosyl cobinamide phosphate guanyltransferase | GTP + Adenosyl cobinamide phosphate => Adenosylcobinamide-GDP + PPi + H+ | cytosol | 2.7.7.62 | - | -
Adenosylcobalamin 5'-phosphate synthase | alpha-Ribazole + Adenosylcobinamide-GDP => H+ + GMP + Calomide | cytosol | 2.7.8.26 | - | -
ATP:cob(I)alamin Co-beta-adenosyltransferase | Cbl + ATP => Calomide + Triphosphate | cytosol | 2.5.1.17 | bin_19.peg.2181 | -
S-Adenosyl-L-methionine:uroporphyrin-III C-methyltransferase | NAD + Precorrin 2 => Sirohydrochlorin + NADH + 2 H+ | cytosol | 1.3.1.76 | - | -
S-Adenosyl-L-methionine:uroporphyrin-III C-methyltransferase | Sirohydrochlorin + Fe2+ => 2 H+ + Siroheme | cytosol | 4.99.1.4 | - | -
Nicotinate-nucleotide:dimethylbenzimidazole phospho-D-ribosyltransferase | Nicotinate ribonucleotide + Dimethylbenzimidazole => H+ + Niacin + alpha-Ribazole 5'-phosphate | cytosol | 2.4.2.21 | - | -
alpha-ribazole 5-phosphate phosphatase | alpha-Ribazole 5'-phosphate + H2O => alpha-Ribazole + Phosphate | cytosol | 3.1.3.73 | - | -
7(1)-hydroxychlorophyll-a:NADP+ oxidoreductase | 7(1)-Hydroxychlorophyll a + NADP => Chlorophyll b + NADPH + H+ | cytosol | 1.1.1.294 | - | -

Genes: bin_19.peg.3157, bin_19.peg.3161, bin_19.peg.1506, bin_19.peg.2181, bin_19.peg.848, bin_19.peg.531, bin_19.peg.628, bin_19.peg.2958, bin_19.peg.3158, bin_19.peg.715, bin_19.peg.764, bin_19.peg.3159, bin_19.peg.3156

Subsystem: Porphyrin and chlorophyll metabolism